One subsystem of SRR9205841.asm1 (Gibbons-Lab/2021_microbiome_course_data), a genome-scale metabolic model of an organism or community that the file does not name: 5 reactions and 4 genes.
The model file names no subsystems; reactions are grouped by the subsystem or pathway that their identifiers have in BiGG, VMH, KEGG or MetaCyc, so a group may be only a fragment of its pathway.

1. Alpha-glucuronidase, de-branching xylan
   H2O + Xylan (4 backbone units, 1 glcur side chain) <-> D-Glucuronate + Xylotetraose  (cytosol)
   Genes: k141_549_84

2. Exo-xylosidase
   3 H2O + Xylotetraose <-> 4 D-Xylose  (cytosol)
   Genes: k141_291_19 or k141_443_223

3. Exo-xylosidase
   2 H2O + Xylotriose <-> 3 D-Xylose  (cytosol)
   Genes: k141_291_19 or k141_443_223

4. Exo-xylosidase
   H2O + Xylobiose <-> 2 D-Xylose  (cytosol)
   Genes: k141_291_19 or k141_443_223

5. Xylanase (endo-acting) (extracellular)
   H2O + Xylan (8 backbone units, 2 glcur side chain) -> 2 Xylan (4 backbone units, 1 glcur side chain)  (extracellular space)
   Genes: k141_549_82

Genes: k141_549_84, k141_291_19, k141_443_223, k141_549_82

Subsystem: Xylan Metabolism